Phenylalanine, tyrosine and tryptophan biosynthesis in Pseudoalteromonas rubra
Subsystem of KBase model GCF_001482385.1, a genome-scale metabolic model of Pseudoalteromonas rubra. It holds 18 reactions and 17 genes.
The model file names no subsystems; reactions are grouped by the subsystem or pathway that their identifiers have in BiGG, VMH, KEGG or MetaCyc, so a group may be only a fragment of its pathway.

- ATP + Shikimate <-> ADP + H+ + 3-phosphoshikimate in the cytosol. ATP:shikimate 3-phosphotransferase (EC 2.7.1.71), encoded by AT705_RS13065. KEGG R02412.
- Phosphoenolpyruvate + 3-phosphoshikimate <-> Phosphate + 5-O--1-Carboxyvinyl-3-phosphoshikimate in the cytosol. Phosphoenolpyruvate:3-phosphoshikimate 5-O-(1-carboxyvinyl)-transferase (EC 2.5.1.19), encoded by AT705_RS03335. KEGG R03460.
- 5-O--1-Carboxyvinyl-3-phosphoshikimate -> Phosphate + Chorismate in the cytosol. 5-O-(1-Carboxyvinyl)-3-phosphoshikimate phosphate-lyase (chorismate-forming) (EC 4.2.3.5), encoded by AT705_RS06075. KEGG R01714.
- L-Glutamine + Chorismate -> Pyruvate + L-Glutamate + H+ + Anthranilate in the cytosol. Chorismate pyruvate-lyase (amino-accepting) (EC 4.1.3.27), encoded by AT705_RS00975 and AT705_RS00980. KEGG R00986.
- Anthranilate + PRPP -> PPi + H+ + N-5-phosphoribosyl-anthranilate in the cytosol. N-(5-Phospho-D-ribosyl)anthranilate:pyrophosphate phosphoribosyl-transferase (EC 2.4.2.18), encoded by AT705_RS00970. KEGG R01073.
- N-5-phosphoribosyl-anthranilate <-> 1-(2-carboxyphenylamino)-1-deoxyribulose 5-phosphate in the cytosol. N-(5-Phospho-beta-D-ribosyl)anthranilate ketol-isomerase (EC 5.3.1.24), encoded by AT705_RS17300 and AT705_RS00965. KEGG R03509.
- H+ + 1-(2-carboxyphenylamino)-1-deoxyribulose 5-phosphate -> H2O + CO2 + Indoleglycerol phosphate in the cytosol. 1-(2-Carboxyphenylamino)-1-deoxy-D-ribulose-5-phosphate carboxy-lyase(cyclizing) (EC 4.1.1.48), encoded by AT705_RS00965. KEGG R03508.
- Indoleglycerol phosphate <-> Glyceraldehyde3-phosphate + indol in the cytosol. (1S,2R)-1-C-(indol-3-yl)glycerol 3-phosphate D-glyceraldehyde-3-phosphate-lyase (EC 4.1.2.8, 4.2.1.20), encoded by AT705_RS00960 and AT705_RS00955. KEGG R02340.
- L-Serine + indol -> H2O + L-Tryptophan in the cytosol. L-serine hydro-lyase (adding indole; L-tryptophan-forming) (EC 4.2.1.122, 4.2.1.20), encoded by AT705_RS00960 and AT705_RS00955. KEGG R00674.
- Chorismate -> Prephenate in the cytosol. Chorismate pyruvatemutase (EC 5.4.99.5), encoded by AT705_RS19700. KEGG R01715.
- NAD + Prephenate -> NADH + CO2 + p-hydroxyphenylpyruvate in the cytosol. Prephenate:NAD+ oxidoreductase(decarboxylating) (EC 1.3.1.12), encoded by AT705_RS06210. KEGG R01728.
- NADP + Prephenate -> NADPH + CO2 + p-hydroxyphenylpyruvate in the cytosol. Prephenate:NADP+ oxidoreductase(decarboxylating) (EC 1.3.1.13), encoded by AT705_RS06210. KEGG R01730.
- H+ + Prephenate -> H2O + CO2 + Phenylpyruvate in the cytosol. prephenate hydro-lyase (decarboxylating; phenylpyruvate-forming) (EC 4.2.1.51, 4.2.1.91), encoded by AT705_RS06205. KEGG R01373.
- NH3 + Chorismate -> H2O + Pyruvate + H+ + Anthranilate in the cytosol. chorismate pyruvate-lyase (amino-accepting; anthranilate-forming) (EC 4.1.3.27), encoded by AT705_RS00975 and AT705_RS00980. KEGG R00985.
- NADP + Shikimate <-> NADPH + H+ + 3-Dehydroshikimate in the cytosol. Shikimate:NADP+ 3-oxidoreductase (EC 1.1.1.25, 1.1.1.282), encoded by AT705_RS12305. KEGG R02413.
- H2O + Phosphoenolpyruvate + D-Erythrose4-phosphate -> Phosphate + DAHP in the cytosol. Phosphoenolpyruvate:D-erythrose-4-phosphate C-(1-carboxyvinyl)transferase (phosphate hydrolysing, 2-carboxy-2-oxoethyl-forming) (EC 2.5.1.54, 4.1.2.15), encoded by AT705_RS22275. KEGG R01826.
- DAHP -> Phosphate + 5-Dehydroquinate in the cytosol. 2-Dehydro-3-deoxy-D-arabino-heptonate 7-phosphate phosphate-lyase (cyclyzing) (EC 4.2.3.4), encoded by AT705_RS13070. KEGG R03083.
- 5-Dehydroquinate -> H2O + 3-Dehydroshikimate in the cytosol. 3-Dehydroquinate hydro-lyase (EC 4.2.1.10), encoded by AT705_RS10440. KEGG R03084.